C_reinhardtii_iCre1355_auto (ankueken/concordant_complexes): Transport, Golgi
Organism: Chlamydomonas reinhardtii
7 reactions and 1 gene.

- trans-4-Hydroxy-L-proline (protein-linked) [cytosol] <-> trans-4-Hydroxy-L-proline (protein-linked) [Golgi Apparatus]. protein-linked hydroxyproline transport (Golgi), no gene assigned.
- S-Adenosyl-L-homocysteine [cytosol] <-> S-Adenosyl-L-homocysteine [Golgi Apparatus]. S-Adenosylhomocysteine transport, Golgi, no gene assigned.
- S-Adenosyl-L-methionine [cytosol] <-> S-Adenosyl-L-methionine [Golgi Apparatus]. S-Adenosyl-L-methionine transport (Golgi), no gene assigned.
- H+ [Golgi Apparatus] <-> H+ [cytosol]. proton transport, Golgi, no gene assigned.
- UDP-L-arabinose [cytosol] <-> UDP-L-arabinose [Golgi Apparatus]. UDP-arabinose transport (Golgi), no gene assigned.
- UDP-galactose [cytosol] <-> UDP-galactose [Golgi Apparatus]. UDP-galactose transporter, Golgi, encoded by Cre18.g748947.t1.1.
- H+ [cytosol] + UDP [cytosol] <-> UDP [Golgi Apparatus]. udp intracellular transport, golgi, no gene assigned.